Planktothrix_agardhii_NIVA-CYA_34_net_KBase_model (jackmeersman/ComputationalBiologyResearch): Terpenoid backbone biosynthesis
Organism: Planktothrix agardhii
14 reactions and 13 genes.
The model file names no subsystems; reactions are grouped by the subsystem or pathway that their identifiers have in BiGG, VMH, KEGG or MetaCyc, so a group may be only a fragment of its pathway.

- NADPH + H+ + 1-Hydroxy-2-methyl-2-butenyl 4-diphosphate → H2O + NADP + DMAPP in the cytosol_0. dimethyallyl diphosphate:NADP+ oxidoreductase (EC 1.17.1.2), encoded by kb|g.215695.CDS.597.
- Isopentenyldiphosphate ⇌ DMAPP in the cytosol_0. Isopentenyl-diphosphate delta3-delta2-isomerase (EC 5.3.3.2), encoded by ((kb|g.215695.CDS.1469)) or ((kb|g.215695.CDS.4104)).
- Isopentenyldiphosphate + DMAPP → PPi + H+ + Geranyldiphosphate in the cytosol_0. Dimethylallyl-diphosphate:isopentenyl-diphosphate (EC 2.5.1.1), encoded by kb|g.215695.CDS.4694 or kb|g.215695.CDS.387.
- Isopentenyldiphosphate + Geranyldiphosphate → PPi + H+ + Farnesyldiphosphate in the cytosol_0. Geranyl-diphosphate:isopentenyl-diphosphate geranyltrans-transferase (EC 2.5.1.10), encoded by ((kb|g.215695.CDS.2682)) or ((kb|g.215695.CDS.387 or kb|g.215695.CDS.4694)).
- Isopentenyldiphosphate + Farnesyldiphosphate → PPi + H+ + Geranylgeranyl diphosphate in the cytosol_0. trans trans Farnesyl diphosphate isopentenyl diphosphate farnesyltranstransferase (EC 2.5.1.29), encoded by ((kb|g.215695.CDS.2682)) or ((kb|g.215695.CDS.234)).
- 8 Isopentenyldiphosphate + Farnesyldiphosphate → Bactoprenyl diphosphate + 8 H+ + 8 PPi in the cytosol_0. Undecaprenyl diphosphate synthase (EC 2.5.1.31), encoded by unknown gene.
- NADP + 2-C-methyl-D-erythritol4-phosphate ⇌ NADPH + H+ + 1-deoxy-D-xylulose5-phosphate in the cytosol_0. 1-Deoxy-D-xylulose-5-phosphate isomeroreductase (EC 1.1.1.267), encoded by kb|g.215695.CDS.4243.
- NADH + H+ + 1-Hydroxy-2-methyl-2-butenyl 4-diphosphate → H2O + NAD + DMAPP in the cytosol_0. 1-hydroxy-2-methyl-2-(E)-butenyl 4-diphosphate reductase (dmpp) (EC 1.17.1.2), encoded by kb|g.215695.CDS.597.
- ATP + Mevalonic acid ⇌ ADP + H+ + 5-phosphomevalonate in the cytosol_0. ATP:(R)-mevalonate 5-phosphotransferase (EC 2.7.1.36), encoded by kb|g.215695.CDS.138 or kb|g.215695.CDS.364.
- NADH + H+ + 1-Hydroxy-2-methyl-2-butenyl 4-diphosphate → H2O + NAD + Isopentenyldiphosphate in the cytosol_0. isopentenyl diphosphate NAD oxidoreductase (EC 1.17.1.2), encoded by kb|g.215695.CDS.597.
- CTP + 2-C-methyl-D-erythritol4-phosphate ⇌ PPi + 4--cytidine5-diphospho-2-C-methyl-D-erythritol in the cytosol_0. CTP: 2-C-Methyl-D-erythritol 4-phosphate cytidylyltransferase (EC 2.7.7.60), encoded by kb|g.215695.CDS.3920.
- ATP + 4--cytidine5-diphospho-2-C-methyl-D-erythritol ⇌ ADP + H+ + 2-phospho-4--cytidine5-diphospho-2-C-methyl-D-erythritol in the cytosol_0. ATP 4 Cytidine 5 diphospho 2 C methyl D erythritol 2 phosphotransferase (EC 2.7.1.148), encoded by kb|g.215695.CDS.1782.
- 2-phospho-4--cytidine5-diphospho-2-C-methyl-D-erythritol ⇌ CMP + 2-C-methyl-D-erythritol2-4-cyclodiphosphate in the cytosol_0. 2 Phospho 4 cytidine 5 diphospho 2 C methyl D erythritol CMP lyase cyclizing (EC 4.6.1.12), encoded by kb|g.215695.CDS.2889.
- NADPH + H+ + 1-Hydroxy-2-methyl-2-butenyl 4-diphosphate → H2O + NADP + Isopentenyldiphosphate in the cytosol_0. isopentenyl-diphosphate:NAD(P)+ oxidoreductase (EC 1.17.1.2), encoded by kb|g.215695.CDS.597.